One subsystem of AGORA2 Staphylococcus aureus M0364, a genome-scale metabolic model of Staphylococcus aureus M0364, version 2.01: 11 reactions and 12 genes.

1. adenylsuccinate lyase, EC 4.3.2.2
   N6-(1,2-Dicarboxyethyl)-AMP <-> AMP + Fumarate  (cytosol)
   Genes: SYU_RS13405

2. adenylosuccinate lyase, EC 4.3.2.2
   (S)-2-[5-Amino-1-(5-phospho-D-ribosyl)imidazole-4-carboxamido]succinate <-> 5-Amino-1-(5-Phospho-D-ribosyl)imidazole-4-carboxamide + Fumarate  (cytosol)
   Genes: SYU_RS13405

3. Phosphoribosylaminoimidazolecarboxamide Formyltransferase, EC 2.1.2.3
   10-Formyltetrahydrofolate + 5-Amino-1-(5-Phospho-D-ribosyl)imidazole-4-carboxamide <-> 5-Formamido-1-(5-phospho-D-ribosyl)imidazole-4-carboxamide + 5,6,7,8-Tetrahydrofolate  (cytosol)
   Genes: 1157026.3.974_12.peg

4. IMP Cyclohydrolase, EC 2.1.2.3, 3.5.4.10
   H2O + IMP <-> 5-Formamido-1-(5-phospho-D-ribosyl)imidazole-4-carboxamide  (cytosol)
   Genes: 1157026.3.974_12.peg

5. Glutamine Phosphoribosyldiphosphate Amidotransferase, EC 2.4.2.14
   L-glutamine + H2O + 5-Phospho-alpha-D-ribose 1-diphosphate -> L-glutamate + Diphosphate + 5-Phospho-beta-D-ribosylamine  (cytosol)
   Genes: 1157026.3.971.peg

6. phosphoribosylglycinamide synthetase, EC 6.3.4.13
   ATP + Glycine + 5-Phospho-beta-D-ribosylamine -> ADP + N1-(5-Phospho-D-ribosyl)glycinamide + H+ + phosphate  (cytosol)
   Genes: 1157026.3.975.peg

7. phosphoribosylglycinamide formyltransferase, irreversible, EC 2.1.2.2
   10-Formyltetrahydrofolate + N1-(5-Phospho-D-ribosyl)glycinamide -> N2-Formyl-N1-(5-phospho-D-ribosyl)glycinamide + H+ + 5,6,7,8-Tetrahydrofolate  (cytosol)
   Genes: 1157026.3.973_3.peg

8. Phosphoribosylformylglycinamidine Synthase, EC 6.3.5.3
   ATP + N2-Formyl-N1-(5-phospho-D-ribosyl)glycinamide + L-glutamine + H2O -> ADP + 2-(Formamido)-N1-(5-phospho-D-ribosyl)acetamidine + L-glutamate + H+ + phosphate  (cytosol)
   Genes: 1157026.3.968_7.peg or 1157026.3.969_6.peg or 1157026.3.970_5.peg

9. phosphoribosylaminoimidazole synthase, EC 6.3.3.1
   ATP + 2-(Formamido)-N1-(5-phospho-D-ribosyl)acetamidine -> ADP + 5-amino-1-(5-phospho-D-ribosyl)imidazole + 2 H+ + phosphate  (cytosol)
   Genes: 1157026.3.972_8.peg

10. Phosphoribosylaminoimidazole carboxylase, EC 4.1.1.21
   5-amino-1-(5-phospho-D-ribosyl)imidazole + ATP + Bicarbonate -> 5-amino-1-(5-phospho-D-ribosyl)imidazole-4-carboxylate + ADP + H+ + phosphate  (cytosol)
   Genes: 1157026.3.965_22.peg or 1157026.3.966_15.peg

11. phosphoribosylaminoimidazolesuccinocarboxamide synthase, EC 6.3.2.6
   5-amino-1-(5-phospho-D-ribosyl)imidazole-4-carboxylate + L-aspartate + ATP -> (S)-2-[5-Amino-1-(5-phospho-D-ribosyl)imidazole-4-carboxamido]succinate + ADP + H+ + phosphate  (cytosol)
   Genes: 1157026.3.967_10.peg

Genes: SYU_RS13405, 1157026.3.974_12.peg, 1157026.3.965_22.peg, 1157026.3.966_15.peg, 1157026.3.973_3.peg, 1157026.3.971.peg, 1157026.3.975.peg, 1157026.3.972_8.peg, 1157026.3.967_10.peg, 1157026.3.968_7.peg, 1157026.3.969_6.peg, 1157026.3.970_5.peg

Subsystem: Purine synthesis